Pentose and glucuronate interconversions in Eggerthella sp. CAG:209
Subsystem of 1262875.0 (lanl/friendlyNets), a genome-scale metabolic model of Eggerthella sp. CAG:209. It holds 3 reactions and 3 genes.
The model file names no subsystems; reactions are grouped by the subsystem or pathway that their identifiers have in BiGG, VMH, KEGG or MetaCyc, so a group may be only a fragment of its pathway.

- UTP + Glucose-1-phosphate => UDP-glucose + PPi in the cytosol. UTP:alpha-D-glucose-1-phosphate uridylyltransferase (EC 2.7.7.9), encoded by CDB32904.1.
- L-Lyxulose + ATP => L-Xylulose 1-phosphate + ADP + H+ in the cytosol. ATP:L-xylulose 1-phosphotransferase (EC 2.7.1.5), encoded by CDB33560.1.
- L-Lyxulose <=> L-Lyxose in the cytosol. L-lyxose aldose-ketose-isomerase (EC 5.3.1.-), encoded by CDB33561.1.